One subsystem of Lactobacillus taiwanensis strain 111m (Tjmoutinho/Lactobacillus), a genome-scale metabolic model of Lactobacillus taiwanensis: 7 reactions and 9 genes.
The model file names no subsystems; reactions are grouped by the subsystem or pathway that their identifiers have in BiGG, VMH, KEGG or MetaCyc, so a group may be only a fragment of its pathway.

- ATP + L-Aspartate <=> ADP + 4-Phospho-L-aspartate in the cytosol. ATP:L-aspartate 4-phosphotransferase (EC 2.7.2.4), encoded by 508451_._18_._peg_._133 or 508451_._18_._peg_._478.
- NADPH + H+ + 4-Phospho-L-aspartate => NADP + Phosphate + L-Aspartate4-semialdehyde in the cytosol. L-Aspartate-4-semialdehyde:NADP+ oxidoreductase (phosphorylating) (EC 1.2.1.11), encoded by 508451_._18_._peg_._485 or 508451_._18_._peg_._485.
- ATP + Glycerate <=> ADP + H+ + 3-Phosphoglycerate in the cytosol. ATP:(R)-glycerate 3-phosphotransferase (EC 2.7.1.31), encoded by 508451_._18_._peg_._130 or 508451_._18_._peg_._311.
- NADP + Choline <=> NADPH + H+ + Betaine aldehyde in the cytosol. rxn12191 (EC 1.1.1.-, 1.1.1.1), encoded by 508451_._18_._peg_._1177 or 508451_._18_._peg_._1205 or 508451_._18_._peg_._1761.
- NAD + Choline <=> NADH + H+ + Betaine aldehyde in the cytosol. choline dehydrogenase (EC 1.1.1.1), encoded by 508451_._18_._peg_._1177 or 508451_._18_._peg_._1205 or 508451_._18_._peg_._1761.
- S-Adenosyl-homocysteine + H+ + Sarcosine => S-Adenosyl-L-methionine + Glycine in the cytosol. S-Adenosyl-L-methionine:glycine N-methyltransferase (EC 2.1.1.156, 2.1.1.162, 2.1.1.20), no gene assigned.
- H2O + Glycine + 5-10-Methylenetetrahydrofolate <=> L-Serine + Tetrahydrofolate in the cytosol. 5,10-Methylenetetrahydrofolate:glycine hydroxymethyltransferase (EC 2.1.2.1), encoded by 508451_._18_._peg_._515.

Genes: 508451_._18_._peg_._133, 508451_._18_._peg_._478, 508451_._18_._peg_._130, 508451_._18_._peg_._311, 508451_._18_._peg_._515, 508451_._18_._peg_._485, 508451_._18_._peg_._1177, 508451_._18_._peg_._1205, 508451_._18_._peg_._1761

Subsystem: Glycine, serine and threonine metabolism